MetaCyc:L-leucine biosynthesis in an organism or community that the file does not name
Subsystem of Model Exported from COBRA Toolbox (emilpaulitz/PCM), a genome-scale metabolic model of an organism or community that the file does not name. It holds 6 reactions and 8 genes.

- alpha-Ketoglutarate, 2-Oxoglutarate + L-Leucine <=> Glutamate + 4-Methyl-2-oxopentanoate in the chloroplast. L-Leucine:2-oxoglutarate aminotransferase (EC 2.6.1.42), encoded by LOC125202709.
- H2O, water + [FA0705] CoA 2:0 [Acetyl coenzyme A] + 3-Methyl-2-oxobutanoate => CoA + H+, proton + alpha-Isopropylmalate in the chloroplast. acetyl-CoA:3-methyl-2-oxobutanoate C-acetyltransferase (thioester-hydrolysing, carboxymethyl-forming); (EC 2.3.3.13), encoded by LOC125204321 or LOC125220412 or LOC125222724.
- 2 H+, proton + alpha-Isopropylmalate <=> H2O, water + 2-Isopropylmaleate in the chloroplast. 2-Isopropylmalate hydro-lyase (EC 4.2.1.33), encoded by (lcl_NC_062968.1_prot_XP_047978545.1_1632 or lcl_NC_062968.1_prot_XP_047978546.1_1633) and lcl_NC_062968.1_prot_XP_047980798.1_4472.
- 2 H+, proton + (2R,3S)-3-Isopropylmalate <=> H2O, water + 2-Isopropylmaleate in the chloroplast. 3-Isopropylmalate hydro-lyase (EC 4.2.1.33), encoded by (lcl_NC_062968.1_prot_XP_047978545.1_1632 or lcl_NC_062968.1_prot_XP_047978546.1_1633) and lcl_NC_062968.1_prot_XP_047980798.1_4472.
- NAD+ + H+, proton + (2R,3S)-3-Isopropylmalate => NADH + (2S)-2-Isopropyl-3-oxosuccinate in the chloroplast. (2R,3S)-3-isopropylmalate:NAD+ oxidoreductase (EC 1.1.1.85), encoded by LOC125205381.
- (2S)-2-Isopropyl-3-oxosuccinate => CO2, carbon dioxide + H+, proton + 4-Methyl-2-oxopentanoate in the chloroplast. 2-Oxo-4-methyl-3-carboxypentanoate decarboxylation (EC 1.1.1.85), encoded by LOC125205381.

Genes: LOC125202709, LOC125204321, LOC125220412, LOC125222724, LOC125205381, lcl_NC_062968.1_prot_XP_047978545.1_1632, lcl_NC_062968.1_prot_XP_047978546.1_1633, lcl_NC_062968.1_prot_XP_047980798.1_4472